One subsystem of Path2Models BMID000000142458, a genome-scale metabolic model of Propionibacterium acnes ATCC 11828: 1 reaction and 1 gene.
The model assigns no subsystems; reactions are grouped by the KEGG pathway of their KEGG reaction, so a group may be only a fragment of its pathway. Arrows are two-way because the pipeline did not curate directions.

1. dTTP:alpha-D-glucose-1-phosphate thymidylyltransferase, EC 2.7.7.24, 2.7.7.33
   H(+) + diphosphate(3-) + dTDP-alpha-D-glucose <=> H(+) + dTTP(3-) + alpha-D-glucose 1-phosphate(2-)  (intracellular)
   Genes: TIIST44_04260

Subsystem: Polyketide sugar unit biosynthesis